Organism: Rattus norvegicus
Category: Metabolic

Reactions and transport
1. NADH + Dihydroxyacetone phosphate + Hydrogen Ion => NAD + Glycerol 3-phosphate; enzyme: Glycerol-3-phosphate dehydrogenase [NAD(+)], cytoplasmic (Gpd1l)
2. Palmitoleyl-CoA + Glycerol 3-phosphate => Coenzyme A + LPA(16:1(9Z)/0:0); enzyme: Glycerol-3-phosphate acyltransferase 2, mitochondrial (Gpat2)
3. Transport: LPA(16:1(9Z)/0:0) [Mitochondrial Outer Membrane] => LPA(16:1(9Z)/0:0) [Endoplasmic Reticulum Membrane]
4. LPA(16:1(9Z)/0:0) + Eicosatetraenoyl-CoA => Coenzyme A + PA(16:1(9Z)/20:4(8Z,11Z,14Z,17Z)); enzyme: 1-acylglycerol-3-phosphate O-acyltransferase 1
5. Water + PA(16:1(9Z)/20:4(8Z,11Z,14Z,17Z)) => DG(16:1(9Z)/20:4(8Z,11Z,14Z,17Z)/0:0) + Phosphate; enzyme: Lipin 2
6. DG(16:1(9Z)/20:4(8Z,11Z,14Z,17Z)/0:0) + Docosadienoyl-CoA => Coenzyme A + TG(16:1(9Z)/20:4(8Z,11Z,14Z,17Z)/22:2(13Z,16Z)); enzyme: Diacylglycerol O-acyltransferase (Dgat1)

Linked pathways
Glycolysis via Dihydroxyacetone phosphate

Proteins
Glycerol-3-phosphate dehydrogenase [NAD(+)] (Gpd1l, D3ZAP9); Glycerol-3-phosphate acyltransferase 2, mitochondrial (Gpat2, D3ZI76); 1-acylglycerol-3-phosphate O-acyltransferase 1; Lipin 2; Diacylglycerol O-acyltransferase 1 (Dgat1, Q9ERM3)

Metabolites
Coenzyme A; DG(16:1(9Z)/20:4(8Z,11Z,14Z,17Z)/0:0); Dihydroxyacetone phosphate; Docosadienoyl-CoA; Eicosatetraenoyl-CoA; Glycerol 3-phosphate; Hydrogen Ion; LPA(16:1(9Z)/0:0); NAD; NADH; PA(16:1(9Z)/20:4(8Z,11Z,14Z,17Z)); Palmitoleyl-CoA; Phosphate; TG(16:1(9Z)/20:4(8Z,11Z,14Z,17Z)/22:2(13Z,16Z)); Water

Summary
A triglyceride (TG, triacylglycerol, TAG, or triacylglyceride) is an ester derived from glycerol and three fatty acids. Triglycerides are the main constituents of body fat in humans and other animals, as well as vegetable fat. They are also present in the blood to enable the bidirectional transference of adipose fat and blood glucose from the liver, and are a major component of human skin oils (Wikipedia). De novo biosynthesis of triglycerides is also known as the phosphatidic acid pathway, and it is mainly associated with the liver and adipose tissue. All membrane-localized enzymes are coloured dark green in the image. First, dihydroxyacetone phosphate (or glycerone phosphate) from glycolysis is used by the cytosolic enzyme glycerol-3-phosphate dehydrogenase [NAD(+)] to synthesize sn-glycerol 3-phosphate. Second, the mitochondrial outer membrane enzyme glycerol-3-phosphate acyltransferase esterifies an acyl-group to the sn-1 position of sn-glycerol 3-phosphate to form 1-acyl-sn-glycerol 3-phosphate (lysophosphatidic acid or LPA). The next three steps are localized to the endoplasmic reticulum membrane. The enzyme 1-acyl-sn-glycerol-3-phosphate acyltransferase converts LPA into phosphatidic acid (1,2-diacyl-sn-glycerol 3-phosphate) by esterifying an acyl-group to the sn-2 position of the glycerol backbone. Next, magnesium-dependent phosphatidate phosphatase catalyzes the conversion of phosphatidic acid into diacylglycerol. Last, the enzyme diacylglycerol O-acyltransferase synthesizes triacylglycerol from diacylglycerol and a fatty acyl-CoA.

Pathway: De Novo Triacylglycerol Biosynthesis TG(16:1(9Z)/20:4(8Z,11Z,14Z,17Z)/22:2(13Z,16Z)) (SMP0089749, PW090769)